# De Novo Triacylglycerol Biosynthesis TG(i-24:0/15:0/i-17:0) (SMP0042589, PW043493)

Organism: Homo sapiens
Category: Metabolic

## Description
A triglyceride (TG, triacylglycerol, TAG, or triacylglyceride) is an ester derived from glycerol and three fatty acids. Triglycerides are the main constituents of body fat in humans and other animals, as well as vegetable fat. They are also present in the blood to enable the bidirectional transference of adipose fat and blood glucose from the liver, and are a major component of human skin oils. (Wikipedia) De novo biosynthesis of triglycerides is also known as the phosphatidic acid pathway, and it is mainly associated with the liver and adipose tissue. All membrane-localized enzymes are coloured dark green in the image. First, dihydroxyacetone phosphate (or glycerone phosphate) from glycolysis is used by the cytosolic enzyme glycerol-3-phosphate dehydrogenase [NAD(+)] to synthesize sn-glycerol 3-phosphate. Second, the mitochondrial outer membrane enzyme glycerol-3-phosphate acyltransferase esterifies an acyl-group to the sn-1 position of sn-glycerol 3-phosphate to form 1-acyl-sn-glycerol 3-phosphate (lysophosphatidic acid or LPA). The next three steps are localized to the endoplasmic reticulum membrane. The enzyme 1-acyl-sn-glycerol-3-phosphate acyltransferase converts LPA into phosphatidic acid (1,2-diacyl-sn-glycerol 3-phosphate) by esterifying an acyl-group to the sn-2 position of the glycerol backbone. Next, magnesium-dependent phosphatidate phosphatase catalyzes the conversion of phosphatidic acid into diacylglycerol. Last, the enzyme diacylglycerol O-acyltransferase synthesizes triacylglycerol from diacylglycerol and a fatty acyl-CoA.

## Steps
1. NADH + Dihydroxyacetone phosphate + Hydrogen Ion => NAD + Glycerol 3-phosphate; enzyme: Glycerol-3-phosphate dehydrogenase [NAD(+)], cytoplasmic (GPD1)
2. Isotetracosanoyl-CoA + Glycerol 3-phosphate => Coenzyme A + LPA(i-24:0/0:0); enzyme: Glycerol-3-phosphate acyltransferase 1, mitochondrial (GPAM)
3. Pentadecanoyl-CoA + LPA(i-24:0/0:0) => Coenzyme A + PA(i-24:0/15:0); enzyme: 1-acyl-sn-glycerol-3-phosphate acyltransferase alpha (AGPAT1)
4. Water + PA(i-24:0/15:0) => DG(i-24:0/15:0/0:0) + Phosphate; enzyme: Phosphatidate phosphatase LPIN1 (LPIN1)
5. Isoheptadecanoyl-CoA + DG(i-24:0/15:0/0:0) => Coenzyme A + TG(i-24:0/15:0/i-17:0); enzyme: Diacylglycerol O-acyltransferase 1 (DGAT1)

## Linked pathways
Glycolysis via Dihydroxyacetone phosphate

## Proteins
Glycerol-3-phosphate acyltransferase 1, mitochondrial (GPAM, Q9HCL2); Glycerol-3-phosphate dehydrogenase [NAD(+)], cytoplasmic (GPD1, P21695); 1-acyl-sn-glycerol-3-phosphate acyltransferase alpha (AGPAT1, Q99943); Diacylglycerol O-acyltransferase 1 (DGAT1, O75907); Phosphatidate phosphatase LPIN1 (LPIN1, Q14693)

## Metabolites
Coenzyme A; DG(i-24:0/15:0/0:0); Dihydroxyacetone phosphate; Glycerol 3-phosphate; Hydrogen Ion; Isoheptadecanoyl-CoA; Isotetracosanoyl-CoA; LPA(i-24:0/0:0); NAD; NADH; PA(i-24:0/15:0); Pentadecanoyl-CoA; Phosphate; TG(i-24:0/15:0/i-17:0); Water

## References
PMID 18238778, PMID 21873652, PMID 16214399, PMID 8944226, PMID 24549054, PMID 7772607, PMID 14702039, PMID 17974005